# Metabolic pathways - Roseinatronobacter bogoriensis subsp. barguzinensis (part 8 of 8)
KEGG pathway rbg01100
Organism: Roseinatronobacter bogoriensis subsp. barguzinensis (Prokaryotes > Bacteria > Alphaproteobacteria > Roseinatronobacter)
The steps and any description are KEGG's general ones. This genome's genes are matched to them by orthology.

Further reactions:
* Glutathione disulfide <=> Glutathione. Hydrogen peroxide + 2 Glutathione <=> Glutathione disulfide + 2 H2O (R00274, EC 1.11.1.9). Catalysed by glutathione peroxidase: BG454_06235.
* Glutathione disulfide <=> Glutathione. 2 Glutathione + ROOH <=> Glutathione disulfide + H2O + ROH (R12578, EC 1.11.1.27). Catalysed by glutaredoxin/glutathione-dependent peroxiredoxin: BG454_06130.
* (R)-2,3-Dihydroxypropane-1-sulfonate <=> (2R)-3-Sulfolactate. (R)-2,3-Dihydroxypropane-1-sulfonate + 2 NAD+ + H2O <=> (2R)-3-Sulfolactate + 2 NADH + 2 H+ (R09545, EC 1.1.1.308). Catalysed by sulfopropanediol 3-dehydrogenase: hisD (BG454_15370).
* Peptide <=> L-Proline. Peptide + H2O <=> L-Proline + Peptide (R00135, EC 3.4.11.5). Catalysed by proline iminopeptidase: pip (BG454_18615).
* (R)-Malate <=> Pyruvate. (R)-Malate + NAD+ <=> Pyruvate + CO2 + NADH + H+ (R00215, EC 1.1.1.83). Catalysed by tartrate dehydrogenase/decarboxylase / D-malate dehydrogenase: BG454_18115.
* (R,R)-Tartaric acid <=> Oxaloacetate. (R,R)-Tartaric acid <=> Oxaloacetate + H2O (R00339, EC 4.2.1.32). Catalysed by L(+)-tartrate dehydratase alpha subunit: BG454_16665; L(+)-tartrate dehydratase beta subunit: BG454_16670.
* 4-Carboxy-4-hydroxy-2-oxoadipate <=> Oxaloacetate. 4-Carboxy-4-hydroxy-2-oxoadipate <=> Oxaloacetate + Pyruvate (R00350, EC 4.1.3.17). Catalysed by 4-hydroxy-4-methyl-2-oxoglutarate aldolase: ligK.
* 4-Hydroxy-2-oxoglutarate <=> Glyoxylate. 4-Hydroxy-2-oxoglutarate <=> Pyruvate + Glyoxylate (R00470, EC 4.1.3.42). Catalysed by 2-dehydro-3-deoxyphosphogluconate aldolase / (4S)-4-hydroxy-2-oxoglutarate aldolase: BG454_13405.
* ITP <=> IMP. ITP + H2O <=> IMP + Diphosphate (R00720, EC 3.6.1.66). Catalysed by XTP/dITP diphosphohydrolase: BG454_01720; nucleoside triphosphate diphosphatase: BG454_15205.
* ITP <=> IDP. ATP + IDP <=> ADP + ITP (R00722, EC 2.7.4.6). Catalysed by nucleoside-diphosphate kinase: BG454_11875.
* Ethanol <=> Acetaldehyde. Ethanol + NAD+ <=> Acetaldehyde + NADH + H+ (R00754, EC 1.1.1.1). Catalysed by S-(hydroxymethyl)glutathione dehydrogenase / alcohol dehydrogenase: BG454_14475.
* Mannitol <=> D-Fructose. Mannitol + NAD+ <=> D-Fructose + NADH + H+ (R00868, EC 1.1.1.67). Catalysed by mannitol 2-dehydrogenase: BG454_17790.
* D-Sorbitol <=> D-Fructose. D-Sorbitol + NAD+ <=> D-Fructose + NADH + H+ (R00875, EC 1.1.1.-). Catalysed by galactitol 2-dehydrogenase / sorbitol dehydrogenase: BG454_17795.
* D-Ribose <=> D-Ribose 5-phosphate. ATP + D-Ribose <=> ADP + D-Ribose 5-phosphate (R01051, EC 2.7.1.15). Catalysed by ribokinase: BG454_01750, BG454_18395.
* ADP-ribose <=> D-Ribose 5-phosphate. ADP-ribose + H2O <=> AMP + D-Ribose 5-phosphate (R01054, EC 3.6.1.13, 3.6.1.-). Catalysed by ADP-ribose diphosphatase: BG454_10870.
* O-Acetyl-L-homoserine <=> L-Homocysteine. O-Acetyl-L-homoserine + Hydrogen sulfide <=> L-Homocysteine + Acetate (R01287, EC 2.5.1.49). Catalysed by O-acetylhomoserine (thiol)-lyase: BG454_10750.
* Acyl-[acyl-carrier protein] <=> trans-2,3-Dehydroacyl-[acyl-carrier protein]. Acyl-[acyl-carrier protein] + NADP+ <=> trans-2,3-Dehydroacyl-[acyl-carrier protein] + NADPH + H+ (R01404, EC 1.3.1.10). Catalysed by enoyl-[acyl-carrier protein] reductase I: BG454_08930, BG454_12515.
* 5-Methylcytosine <=> Thymine. 5-Methylcytosine + H2O <=> Thymine + Ammonia (R01411, EC 3.5.4.1). Catalysed by cytosine/creatinine deaminase: BG454_12615.
* D-Xylose <=> D-Xylulose (R01432, EC 5.3.1.5). Catalysed by xylose isomerase: xylA.
* Cob(I)alamin <=> Cobamide coenzyme. ATP + Cob(I)alamin <=> Triphosphate + Cobamide coenzyme (R01492, EC 2.5.1.17). Catalysed by cob(I)alamin adenosyltransferase: BG454_08295; cob(I)alamin adenosyltransferase: cobO.
* Deoxycytidine <=> dCMP. dCMP + H2O <=> Deoxycytidine + Orthophosphate (R01664, EC 3.1.3.5, 3.1.3.89). Catalysed by 5'/3'-nucleotidase: BG454_13390; 5'-nucleotidase: BG454_02090; 5'-nucleotidase / UDP-sugar diphosphatase: BG454_18570.
* Pyridoxal <=> Pyridoxamine. Pyridoxamine + H2O + Oxygen <=> Pyridoxal + Ammonia + Hydrogen peroxide (R01710, EC 1.4.3.5). Catalysed by pyridoxamine 5'-phosphate oxidase: BG454_01340, pdxH.
* Pyridoxal <=> Pyridoxine. Pyridoxine + Oxygen <=> Pyridoxal + Hydrogen peroxide (R01711, EC 1.4.3.5). Catalysed by pyridoxamine 5'-phosphate oxidase: BG454_01340, pdxH.
* (R)-S-Lactoylglutathione <=> (R)-Lactate. (R)-S-Lactoylglutathione + H2O <=> Glutathione + (R)-Lactate (R01736, EC 3.1.2.6). Catalysed by hydroxyacylglutathione hydrolase: gloB (BG454_09715).
* O-Acetyl-L-homoserine <=> L-Homoserine. Acetyl-CoA + L-Homoserine <=> CoA + O-Acetyl-L-homoserine (R01776, EC 2.3.1.31). Catalysed by homoserine O-succinyltransferase/O-acetyltransferase: BG454_09475.
* Quinate <=> 3-Dehydroquinate. Quinate + NAD+ <=> 3-Dehydroquinate + NADH + H+ (R01872, EC 1.1.1.24). Catalysed by quinate/shikimate dehydrogenase (NAD+): BG454_02255.
* D-Glucosamine <=> D-Glucosamine 6-phosphate. ATP + D-Glucosamine <=> ADP + D-Glucosamine 6-phosphate (R01961, EC 2.7.1.8). Catalysed by glucosamine kinase: BG454_01540.
* O-Acetyl-L-homoserine <=> L-Homocysteine. O-Acetyl-L-homoserine + Thiosulfate + Thioredoxin + H+ <=> L-Homocysteine + Sulfite + Thioredoxin disulfide + Acetate (R02026). Catalysed by O-acetylhomoserine (thiol)-lyase: BG454_10750.
* Imidazole-4-acetaldehyde <=> Imidazole-4-acetate. Imidazole-4-acetaldehyde + NAD+ + H2O <=> Imidazole-4-acetate + NADH + H+ (R04065, EC 1.2.1.3). Catalysed by aldehyde dehydrogenase (NAD+): BG454_03895, BG454_07550, BG454_09750, BG454_18380.
* Nicotinamide-beta-riboside <=> Nicotinamide. Nicotinamide-beta-riboside + Orthophosphate <=> Nicotinamide + alpha-D-Ribose 1-phosphate (R02294, EC 2.4.2.1). Catalysed by purine-nucleoside phosphorylase: deoD.
* Nicotinamide-beta-riboside <=> Nicotinamide D-ribonucleotide. Nicotinamide D-ribonucleotide + H2O <=> Nicotinamide-beta-riboside + Orthophosphate (R02323, EC 3.1.3.5). Catalysed by 5'/3'-nucleotidase: BG454_13390; 5'-nucleotidase / UDP-sugar diphosphatase: BG454_18570.
* Nicotinamide D-ribonucleotide <=> NAD+. NAD+ + H2O <=> AMP + Nicotinamide D-ribonucleotide (R00103, EC 3.6.1.22, 3.6.1.9). Catalysed by NAD+ diphosphatase: BG454_09950; nucleoside triphosphate diphosphatase: BG454_15205.
* Nicotinamide D-ribonucleotide <=> NAD+. ATP + Nicotinamide D-ribonucleotide <=> Diphosphate + NAD+ (R00137, EC 2.7.7.18). Catalysed by nicotinate-nucleotide adenylyltransferase: BG454_09030.
* Nicotinamide D-ribonucleotide <=> Nicotinate D-ribonucleotide. Nicotinamide D-ribonucleotide + H2O <=> Nicotinate D-ribonucleotide + Ammonia (R02322, EC 3.5.1.42). Catalysed by nicotinamide-nucleotide amidase: BG454_13530.
* Deoxycytidine <=> Deoxyuridine. Deoxycytidine + H2O <=> Deoxyuridine + Ammonia (R02485, EC 3.5.4.5). Catalysed by cytidine deaminase: BG454_08330.
* Deoxyuridine <=> dUMP. ATP + Deoxyuridine <=> ADP + dUMP (R02099, EC 2.7.1.21). Catalysed by thymidine kinase: BG454_08760.
* Deoxyuridine <=> dUMP. dUMP + H2O <=> Deoxyuridine + Orthophosphate (R02102, EC 3.1.3.5, 3.1.3.89). Catalysed by 5'/3'-nucleotidase: BG454_13390; 5'-nucleotidase: BG454_02090; 5'-nucleotidase / UDP-sugar diphosphatase: BG454_18570.
* Deoxyuridine <=> Uracil. Deoxyuridine + Orthophosphate <=> Uracil + 2-Deoxy-D-ribose 1-phosphate (R02484, EC 2.4.2.4, 2.4.2.1). Catalysed by thymidine phosphorylase: deoA; purine-nucleoside phosphorylase: deoD.
* (R)-Lactaldehyde <=> Methylglyoxal. (R)-Lactaldehyde + NAD+ <=> Methylglyoxal + NADH + H+ (R02527, EC 1.1.1.79). Catalysed by glyoxylate/hydroxypyruvate reductase: BG454_12010.
* (R)-S-Lactoylglutathione <=> Methylglyoxal. (R)-S-Lactoylglutathione <=> Glutathione + Methylglyoxal (R02530, EC 4.4.1.5). Catalysed by lactoylglutathione lyase: gloA (BG454_08535), BG454_15670.
* beta-D-Fructose 6-phosphate <=> alpha-D-Glucose 6-phosphate. alpha-D-Glucose 6-phosphate <=> beta-D-Fructose 6-phosphate (R02740, EC 5.3.1.9). Catalysed by glucose-6-phosphate isomerase: BG454_12280.
* 2-Deoxy-D-ribose 1-phosphate <=> 2-Deoxy-D-ribose 5-phosphate (R02749, EC 5.4.2.7). Catalysed by phosphopentomutase: BG454_08335.
* 2-Deoxy-D-ribose 5-phosphate <=> D-Glyceraldehyde 3-phosphate. 2-Deoxy-D-ribose 5-phosphate <=> D-Glyceraldehyde 3-phosphate + Acetaldehyde (R01066, EC 4.1.2.4). Catalysed by deoxyribose-phosphate aldolase: deoC (BG454_09745), deoC (BG454_18385).
* 2-Deoxy-D-ribose 5-phosphate <=> Deoxyribose. 2-Deoxy-D-ribose 5-phosphate + ADP <=> Deoxyribose + ATP (R02750, EC 2.7.1.15). Catalysed by ribokinase: BG454_01750, BG454_18395.
* 3-Oxoacyl-[acyl-carrier protein] <=> (3R)-3-Hydroxyacyl-[acyl-carrier protein]. (3R)-3-Hydroxyacyl-[acyl-carrier protein] + NADP+ <=> 3-Oxoacyl-[acyl-carrier protein] + NADPH + H+ (R02767, EC 1.1.1.100). Catalysed by 3-oxoacyl-[acyl-carrier protein] reductase: fabG, BG454_12620.
* (3R)-3-Hydroxyacyl-[acyl-carrier protein] <=> trans-2,3-Dehydroacyl-[acyl-carrier protein]. (3R)-3-Hydroxyacyl-[acyl-carrier protein] <=> trans-2,3-Dehydroacyl-[acyl-carrier protein] + H2O (R10208, EC 4.2.1.59). Catalysed by 3-hydroxyacyl-[acyl-carrier protein] dehydratase / trans-2-decenoyl-[acyl-carrier protein] isomerase: BG454_14430; 3-hydroxyacyl-[acyl-carrier-protein] dehydratase: fabZ.
* UDP-N-acetylmuramoyl-L-alanine <=> UDP-N-acetylmuramoyl-L-alanyl-D-glutamate. ATP + UDP-N-acetylmuramoyl-L-alanine + D-Glutamate <=> ADP + Orthophosphate + UDP-N-acetylmuramoyl-L-alanyl-D-glutamate (R02783, EC 6.3.2.9). Catalysed by UDP-N-acetylmuramoylalanine--D-glutamate ligase: BG454_06210.
* UDP-N-acetylmuramoyl-L-alanyl-gamma-D-glutamyl-L-lysine <=> UDPMurNAc(oyl-L-Ala-D-gamma-Glu-L-Lys-D-Ala-D-Ala). ATP + UDP-N-acetylmuramoyl-L-alanyl-gamma-D-glutamyl-L-lysine + D-Alanyl-D-alanine <=> ADP + Orthophosphate + UDPMurNAc(oyl-L-Ala-D-gamma-Glu-L-Lys-D-Ala-D-Ala) (R04573, EC 6.3.2.10). Catalysed by UDP-N-acetylmuramoyl-tripeptide--D-alanyl-D-alanine ligase: BG454_13805.
* UDPMurNAc(oyl-L-Ala-D-gamma-Glu-L-Lys-D-Ala-D-Ala) <=> MurAc(oyl-L-Ala-D-gamma-Glu-L-Lys-D-Ala-D-Ala)-diphospho-undecaprenol. UDPMurNAc(oyl-L-Ala-D-gamma-Glu-L-Lys-D-Ala-D-Ala) + di-trans,poly-cis-Undecaprenyl phosphate <=> UMP + MurAc(oyl-L-Ala-D-gamma-Glu-L-Lys-D-Ala-D-Ala)-diphospho-undecaprenol (R05629, EC 2.7.8.13). Catalysed by phospho-N-acetylmuramoyl-pentapeptide-transferase: BG454_13800.
* MurAc(oyl-L-Ala-D-gamma-Glu-L-Lys-D-Ala-D-Ala)-diphospho-undecaprenol <=> Undecaprenyl-diphospho-N-acetylmuramoyl-(N-acetylglucosamine)-L-alanyl-gamma-D-glutamyl-L-lysyl-D-alanyl-D-alanine. MurAc(oyl-L-Ala-D-gamma-Glu-L-Lys-D-Ala-D-Ala)-diphospho-undecaprenol + UDP-N-acetyl-alpha-D-glucosamine <=> Undecaprenyl-diphospho-N-acetylmuramoyl-(N-acetylglucosamine)-L-alanyl-gamma-D-glutamyl-L-lysyl-D-alanyl-D-alanine + UDP (R05662, EC 2.4.1.227). Catalysed by UDP-N-acetylglucosamine--N-acetylmuramyl-(pentapeptide) pyrophosphoryl-undecaprenol N-acetylglucosamine transferase: BG454_13275.
* XTP <=> Xanthosine 5'-phosphate. XTP + H2O <=> Xanthosine 5'-phosphate + Diphosphate (R02720, EC 3.6.1.66). Catalysed by XTP/dITP diphosphohydrolase: BG454_01720.
* Pantetheine <=> Pantetheine 4'-phosphate. ATP + Pantetheine <=> ADP + Pantetheine 4'-phosphate (R02971, EC 2.7.1.33). Catalysed by type III pantothenate kinase: BG454_11275.
* UDP-N-acetylmuramoyl-L-alanine <=> UDP-N-acetylmuramate. ATP + UDP-N-acetylmuramate + L-Alanine <=> ADP + Orthophosphate + UDP-N-acetylmuramoyl-L-alanine (R03193, EC 6.3.2.8). Catalysed by UDP-N-acetylmuramate--alanine ligase: BG454_13270.
* 4-Trimethylammoniobutanal <=> 4-Trimethylammoniobutanoate. 4-Trimethylammoniobutanal + NAD+ + H2O <=> 4-Trimethylammoniobutanoate + NADH + H+ (R03283, EC 1.2.1.3). Catalysed by aldehyde dehydrogenase (NAD+): BG454_03895, BG454_07550, BG454_09750, BG454_18380.
* 2-Carboxy-2,5-dihydro-5-oxofuran-2-acetate <=> 3-Carboxy-cis,cis-muconate (R03307, EC 5.5.1.2). Catalysed by 3-carboxy-cis,cis-muconate cycloisomerase: BG454_07530.
* 3-Carboxy-cis,cis-muconate <=> 3,4-Dihydroxybenzoate. 3,4-Dihydroxybenzoate + Oxygen <=> 3-Carboxy-cis,cis-muconate (R01631, EC 1.13.11.3). Catalysed by protocatechuate 3,4-dioxygenase, alpha subunit: pcaG (BG454_07520); protocatechuate 3,4-dioxygenase, beta subunit: pcaH (BG454_07515).
* 2-Carboxy-2,5-dihydro-5-oxofuran-2-acetate <=> 2-Oxo-2,3-dihydrofuran-5-acetate. 2-Carboxy-2,5-dihydro-5-oxofuran-2-acetate <=> 2-Oxo-2,3-dihydrofuran-5-acetate + CO2 (R03470, EC 4.1.1.44). Catalysed by 4-carboxymuconolactone decarboxylase: pcaC (BG454_07510).
* 2',3'-Cyclic AMP <=> 3'-AMP. 2',3'-Cyclic AMP + H2O <=> 3'-AMP (R03537, EC 3.1.4.16). Catalysed by 2',3'-cyclic-nucleotide 2'-phosphodiesterase / 3'-nucleotidase: BG454_09955; 2',3'-cyclic-nucleotide 2'-phosphodiesterase: BG454_15280.
* 3'-AMP <=> Adenosine. 3'-AMP + H2O <=> Adenosine + Orthophosphate (R01562, EC 3.1.3.6). Catalysed by 2',3'-cyclic-nucleotide 2'-phosphodiesterase / 3'-nucleotidase: BG454_09955; 5'/3'-nucleotidase: BG454_13390.
* 2',3'-Cyclic UMP <=> 3'-UMP. 2',3'-Cyclic UMP + H2O <=> 3'-UMP (R03538, EC 3.1.4.16). Catalysed by 2',3'-cyclic-nucleotide 2'-phosphodiesterase / 3'-nucleotidase: BG454_09955; 2',3'-cyclic-nucleotide 2'-phosphodiesterase: BG454_15280.
* 3'-UMP <=> Uridine. 3'-UMP + H2O <=> Uridine + Orthophosphate (R01877, EC 3.1.3.6). Catalysed by 2',3'-cyclic-nucleotide 2'-phosphodiesterase / 3'-nucleotidase: BG454_09955; 5'/3'-nucleotidase: BG454_13390.
* Cyanate <=> Carbamate. Cyanate + H+ + HCO3- <=> CO2 + Carbamate (R03546, EC 4.2.1.104). Catalysed by cyanate lyase: BG454_00490, cynS (BG454_06780).
* Carbamate <=> Carbamoyl phosphate. ATP + Carbamate <=> ADP + Carbamoyl phosphate (R01395, EC 6.3.5.5). Catalysed by carbamoyl-phosphate synthase large subunit: BG454_03465; carbamoyl-phosphate synthase small subunit: BG454_09540.
* L-Selenocysteine <=> L-Alanine + Hydrogen selenide. L-Selenocysteine + Reduced acceptor <=> Hydrogen selenide + L-Alanine + Acceptor (R03599, EC 4.4.1.16). Catalysed by cysteine desulfurase / selenocysteine lyase: BG454_10490.
* Hydrogen selenide <=> Selenophosphoric acid. ATP + Hydrogen selenide + H2O <=> AMP + Selenophosphoric acid + Orthophosphate (R03595, EC 2.7.9.3). Catalysed by selenide, water dikinase: selD (BG454_15735).
* Glutaminyl-tRNA <=> L-Glutamyl-tRNA(Gln). Glutaminyl-tRNA + L-Glutamate + Orthophosphate + ADP <=> L-Glutamyl-tRNA(Gln) + L-Glutamine + ATP + H2O (R03905, EC 6.3.5.7). Catalysed by aspartyl-tRNA(Asn)/glutamyl-tRNA(Gln) amidotransferase subunit A: BG454_01875, gatA (BG454_09130); aspartyl-tRNA(Asn)/glutamyl-tRNA(Gln) amidotransferase subunit B: gatB (BG454_13375); aspartyl-tRNA(Asn)/glutamyl-tRNA(Gln) amidotransferase subunit C: BG454_09125.
* 2',3'-Cyclic CMP <=> 3'-CMP. 2',3'-Cyclic CMP + H2O <=> 3'-CMP (R03929, EC 3.1.4.16). Catalysed by 2',3'-cyclic-nucleotide 2'-phosphodiesterase / 3'-nucleotidase: BG454_09955; 2',3'-cyclic-nucleotide 2'-phosphodiesterase: BG454_15280.
* 3'-CMP <=> Cytidine. 3'-CMP + H2O <=> Cytidine + Orthophosphate (R02370, EC 3.1.3.6). Catalysed by 2',3'-cyclic-nucleotide 2'-phosphodiesterase / 3'-nucleotidase: BG454_09955; 5'/3'-nucleotidase: BG454_13390.
* 3-Hydroxyisovaleryl-CoA <=> 3-Methylcrotonyl-CoA. 3-Hydroxyisovaleryl-CoA <=> 3-Methylcrotonyl-CoA + H2O (R04137, EC 4.2.1.17). Catalysed by 3-hydroxyacyl-CoA dehydrogenase / enoyl-CoA hydratase / 3-hydroxybutyryl-CoA epimerase: BG454_08610, BG454_14565.
* (2S,3S)-3-Hydroxy-2-methylbutanoyl-CoA <=> 2-Methylacetoacetyl-CoA. (2S,3S)-3-Hydroxy-2-methylbutanoyl-CoA + NAD+ <=> 2-Methylacetoacetyl-CoA + NADH + H+ (R04203, EC 1.1.1.35). Catalysed by 3-hydroxyacyl-CoA dehydrogenase / enoyl-CoA hydratase / 3-hydroxybutyryl-CoA epimerase: BG454_08610, BG454_14565.
* (2S,3S)-3-Hydroxy-2-methylbutanoyl-CoA <=> 2-Methylbut-2-enoyl-CoA. (2S,3S)-3-Hydroxy-2-methylbutanoyl-CoA <=> 2-Methylbut-2-enoyl-CoA + H2O (R04204, EC 4.2.1.17). Catalysed by 3-hydroxyacyl-CoA dehydrogenase / enoyl-CoA hydratase / 3-hydroxybutyryl-CoA epimerase: BG454_08610, BG454_14565.
* (1E)-4-Oxobut-1-ene-1,2,4-tricarboxylate <=> (1E,3E)-4-Hydroxybuta-1,3-diene-1,2,4-tricarboxylate (R07839, EC 5.3.2.8). Catalysed by 4-oxalomesaconate tautomerase: BG454_07490.
* 4-Carboxy-4-hydroxy-2-oxoadipate <=> (1E)-4-Oxobut-1-ene-1,2,4-tricarboxylate. 4-Carboxy-4-hydroxy-2-oxoadipate <=> (1E)-4-Oxobut-1-ene-1,2,4-tricarboxylate + H2O (R04478, EC 4.2.1.83). Catalysed by 4-oxalomesaconate hydratase: BG454_07505.
* 3-(3-Hydroxyphenyl)propanoic acid <=> 3-(2,3-Dihydroxyphenyl)propanoate. 3-(3-Hydroxyphenyl)propanoic acid + Oxygen + NADH + H+ <=> 3-(2,3-Dihydroxyphenyl)propanoate + H2O + NAD+ (R06786, EC 1.14.13.127). Catalysed by 3-(3-hydroxy-phenyl)propionate hydroxylase: BG454_02625.
* Phenylpropanoate <=> cis-3-(Carboxy-ethyl)-3,5-cyclo-hexadiene-1,2-diol. Phenylpropanoate + Oxygen + NADH + H+ <=> cis-3-(Carboxy-ethyl)-3,5-cyclo-hexadiene-1,2-diol + NAD+ (R06782, EC 1.14.12.19). Catalysed by 3-phenylpropionate/trans-cinnamate dioxygenase ferredoxin reductase component: BG454_06125.
* 5-Hydroxyindoleacetaldehyde <=> 5-Hydroxyindoleacetate. 5-Hydroxyindoleacetaldehyde + NAD+ + H2O <=> 5-Hydroxyindoleacetate + H+ + NADH (R04903, EC 1.2.1.3). Catalysed by aldehyde dehydrogenase (NAD+): BG454_03895, BG454_07550, BG454_09750, BG454_18380.
* Se-Methyl-L-selenocysteine <=> Methaneselenol. Se-Methyl-L-selenocysteine + H2O <=> Pyruvate + Ammonia + Methaneselenol (R09366, EC 4.4.1.1). Catalysed by cystathionine gamma-lyase: BG454_08130.
* L-Selenocystathionine <=> Selenohomocysteine. L-Selenocystathionine + H2O <=> Selenohomocysteine + Ammonia + Pyruvate (R04941, EC 4.4.1.13). Catalysed by cysteine-S-conjugate beta-lyase: BG454_04220.
* Selenohomocysteine <=> L-Selenomethionine. Selenohomocysteine + 5-Methyltetrahydropteroyltri-L-glutamate <=> L-Selenomethionine + Tetrahydropteroyltri-L-glutamate (R09365, EC 2.1.1.13). Catalysed by 5-methyltetrahydrofolate--homocysteine methyltransferase: BG454_09235, BG454_11715.
* L-Selenomethionine <=> Methaneselenol. L-Selenomethionine + H2O <=> Methaneselenol + Ammonia + 2-Oxobutanoate (R04770, EC 4.4.1.1). Catalysed by cystathionine gamma-lyase: BG454_08130.
* L-Selenomethionine <=> Selenomethionyl-tRNA(Met). ATP + L-Selenomethionine + tRNA(Met) <=> AMP + Diphosphate + Selenomethionyl-tRNA(Met) (R04773, EC 6.1.1.10). Catalysed by methionyl-tRNA synthetase: BG454_09355.
* 2',3'-Cyclic GMP <=> Guanosine 3'-phosphate. 2',3'-Cyclic GMP + H2O <=> Guanosine 3'-phosphate (R05135, EC 3.1.4.16). Catalysed by 2',3'-cyclic-nucleotide 2'-phosphodiesterase / 3'-nucleotidase: BG454_09955; 2',3'-cyclic-nucleotide 2'-phosphodiesterase: BG454_15280.
* Guanosine 3'-phosphate <=> Guanosine. Guanosine 3'-phosphate + H2O <=> Guanosine + Orthophosphate (R02148, EC 3.1.3.6). Catalysed by 2',3'-cyclic-nucleotide 2'-phosphodiesterase / 3'-nucleotidase: BG454_09955; 5'/3'-nucleotidase: BG454_13390.
* trans-3-Chloroacrylic acid <=> trans-3-Chloroallyl aldehyde. trans-3-Chloroallyl aldehyde + H2O <=> trans-3-Chloroacrylic acid + 2 H+ (R05237, EC 1.2.1.3). Catalysed by aldehyde dehydrogenase (NAD+): BG454_03895, BG454_07550, BG454_09750, BG454_18380.
* trans-3-Chloroallyl aldehyde <=> trans-3-Chloro-2-propene-1-ol. trans-3-Chloro-2-propene-1-ol + NAD+ <=> trans-3-Chloroallyl aldehyde + NADH + H+ (R05233, EC 1.1.1.1). Catalysed by S-(hydroxymethyl)glutathione dehydrogenase / alcohol dehydrogenase: BG454_14475.
* cis-3-Chloroacrylic acid <=> cis-3-Chloroallyl aldehyde. cis-3-Chloroallyl aldehyde + H2O <=> cis-3-Chloroacrylic acid + 2 H+ (R05238, EC 1.2.1.3). Catalysed by aldehyde dehydrogenase (NAD+): BG454_03895, BG454_07550, BG454_09750, BG454_18380.
* cis-3-Chloroallyl aldehyde <=> cis-3-Chloro-2-propene-1-ol. cis-3-Chloro-2-propene-1-ol + NAD+ <=> cis-3-Chloroallyl aldehyde + NADH + H+ (R05234, EC 1.1.1.1). Catalysed by S-(hydroxymethyl)glutathione dehydrogenase / alcohol dehydrogenase: BG454_14475.
* Chloroacetic acid <=> Chloroacetaldehyde. Chloroacetaldehyde + NAD+ + H2O <=> Chloroacetic acid + NADH + H+ (R05286, EC 1.2.1.3). Catalysed by aldehyde dehydrogenase (NAD+): BG454_03895, BG454_07550, BG454_09750, BG454_18380.
* Chloroacetic acid <=> Glycolate. Chloroacetic acid + H2O <=> Glycolate + Hydrochloric acid (R05287, EC 3.8.1.3). Catalysed by haloacetate dehalogenase: BG454_08060.
* 2-Chloromaleylacetate <=> 2-Maleylacetate. 2-Chloromaleylacetate + NADH <=> 2-Maleylacetate + NAD+ + Cl- (R05355, EC 1.3.1.32). Catalysed by maleylacetate reductase: BG454_13055.
* 4-Chlorophenol <=> 4-Chlorocatechol. 4-Chlorophenol + Oxygen + NADPH + H+ <=> 4-Chlorocatechol + NADP+ + H2O (R05441, EC 1.14.13.20). Catalysed by 2,4-dichlorophenol 6-monooxygenase: BG454_13025.
* Cobalt-precorrin 3 <=> Cobalt-precorrin 4. Cobalt-precorrin 3 + S-Adenosyl-L-methionine <=> Cobalt-precorrin 4 + S-Adenosyl-L-homocysteine (R05809, EC 2.1.1.131). Catalysed by precorrin-3B C17-methyltransferase / cobalt-factor III methyltransferase: cobJ.
* L-Allothreonine <=> Glycine. L-Allothreonine <=> Glycine + Acetaldehyde (R06171, EC 4.1.2.48). Catalysed by threonine aldolase: BG454_11950.
* (R,R)-Tartaric acid <=> 2-Hydroxy-3-oxosuccinate. (R,R)-Tartaric acid + NAD+ <=> 2-Hydroxy-3-oxosuccinate + NADH + H+ (R06180, EC 1.1.1.93). Catalysed by tartrate dehydrogenase/decarboxylase / D-malate dehydrogenase: BG454_18115.
* Chlorophyll b <=> Chlorophyllide b. Chlorophyllide b + Phytyl diphosphate <=> Chlorophyll b + Diphosphate (R09067, EC 2.5.1.62). Catalysed by chlorophyll/bacteriochlorophyll a synthase: BG454_02955.
* Linamarin <=> Acetone cyanohydrin. Linamarin + H2O <=> Acetone cyanohydrin + beta-D-Glucose (R10040, EC 3.2.1.21). Catalysed by beta-glucosidase: BG454_17210.
* (S)-2-Aminobutanoate <=> 2-Oxobutanoate. (S)-2-Aminobutanoate + 2-Oxoglutarate <=> 2-Oxobutanoate + L-Glutamate (R10991, EC 2.6.1.42). Catalysed by branched-chain amino acid aminotransferase: BG454_02700, BG454_08875.
* (S)-2-Aminobutanoate <=> gamma-L-Glutamyl-L-2-aminobutyrate. ATP + L-Glutamate + (S)-2-Aminobutanoate <=> ADP + Orthophosphate + gamma-L-Glutamyl-L-2-aminobutyrate (R10993, EC 6.3.2.2). Catalysed by glutamate---cysteine ligase: BG454_04370.
* gamma-L-Glutamyl-L-2-aminobutyrate <=> Ophthalmate. ATP + gamma-L-Glutamyl-L-2-aminobutyrate + Glycine <=> ADP + Orthophosphate + Ophthalmate (R10994, EC 6.3.2.3). Catalysed by glutathione synthase: BG454_11660.
* Oxamate <=> Oxalate. Oxamate + H2O <=> Oxalate + Ammonia (R11617, EC 3.5.1.126). Catalysed by oxamate amidohydrolase: BG454_16505.
* H. pylori KDO2-lipid IVA <=> Stearoyl-KDO2-lipid IVA. Octadecanoyl-[acyl-carrier protein] + H. pylori KDO2-lipid IVA <=> Stearoyl-KDO2-lipid IVA + Acyl-carrier protein (R12193, EC 2.3.1.-). Catalysed by Kdo2-lipid IVA lauroyltransferase/acyltransferase: BG454_04365.
* Acyl-[acyl-carrier protein] <=> Acyl phosphate. Acyl-[acyl-carrier protein] + Orthophosphate <=> Acyl phosphate + Acyl-carrier protein (R12240, EC 2.3.1.274). Catalysed by phosphate acyltransferase: BG454_12685.
* Daidzin <=> Daidzein. Daidzin + H2O <=> Daidzein + beta-D-Glucose (R13051, EC 3.2.1.21). Catalysed by beta-glucosidase: BG454_17210.
* D-Cysteate <=> Pyruvate. D-Cysteate + H2O <=> Pyruvate + HSO3- + Ammonia (R13759). Catalysed by L-cysteate sulfo-lyase: BG454_17005.
* Acyl-[acyl-carrier protein] + Malonyl-[acyl-carrier protein] <=> 3-Oxoacyl-[acyl-carrier protein] + CO2 + Acyl-carrier protein (R02768, EC 2.3.1.179, 2.3.1.41). Catalysed by 3-oxoacyl-[acyl-carrier-protein] synthase I: BG454_08935; 3-oxoacyl-[acyl-carrier-protein] synthase II: fabF.
* Magnesium protoporphyrin monomethyl ester + S-Adenosyl-L-methionine + H2O <=> 13(1)-Hydroxy-magnesium-protoporphyrin IX 13-monomethyl ester + 5'-Deoxyadenosine + L-Methionine (R06268, EC 1.21.98.3). Catalysed by anaerobic magnesium-protoporphyrin IX monomethyl ester cyclase: bchE (BG454_02940).
* 13(1)-Hydroxy-magnesium-protoporphyrin IX 13-monomethyl ester + S-Adenosyl-L-methionine <=> 13(1)-Oxo-magnesium-protoporphyrin IX 13-monomethyl ester + 5'-Deoxyadenosine + L-Methionine (R06269, EC 1.21.98.3). Catalysed by anaerobic magnesium-protoporphyrin IX monomethyl ester cyclase: bchE.
* 13(1)-Oxo-magnesium-protoporphyrin IX 13-monomethyl ester + S-Adenosyl-L-methionine <=> Divinylprotochlorophyllide + 5'-Deoxyadenosine + L-Methionine (R06270, EC 1.21.98.3). Catalysed by anaerobic magnesium-protoporphyrin IX monomethyl ester cyclase: bchE.

Other genes on the map:
* ccoN (BG454_04320): cytochrome-c oxidase, cbb3-type subunit I [K00404; EC 7.1.1.9]
* ccoO (BG454_04325): cytochrome-c oxidase, cbb3-type subunit II [K00405]
* ccoP (BG454_04335): cytochrome-c oxidase, cbb3-type subunit III [K00406]
* BG454_04330: CcoQ/FixQ family Cbb3-type cytochrome c oxidase assembly chaperone [K00407]
* petA (BG454_03135): ubiquinol-cytochrome c reductase iron-sulfur subunit [K00411; EC 7.1.1.8]
* BG454_03130: cytochrome b [K00412]
* BG454_03125: cytochrome c1 [K00413]
* BG454_07960: F0F1 ATP synthase subunit A [K02108]
* BG454_07970: ATP F0F1 synthase subunit B' [K02109]
* BG454_07975: ATP F0F1 synthase subunit B [K02109]
* BG454_07965: F0F1 ATP synthase subunit C [K02110]
* BG454_09700: F0F1 ATP synthase subunit alpha [K02111; EC 7.1.2.2, 7.2.2.1]
* atpD (BG454_09690): F0F1 ATP synthase subunit beta [K02112; EC 7.1.2.2, 7.2.2.1]
* BG454_09705: F0F1 ATP synthase subunit delta [K02113]
* atpC (BG454_09685): ATP synthase F1 subunit epsilon [K02114]
* BG454_09695: F0F1 ATP synthase subunit gamma [K02115]
* BG454_14085: cytochrome c oxidase assembly protein [K02258]
* BG454_03635: hypothetical protein [K02274; EC 7.1.1.9]
* ctaD (BG454_09150): cytochrome c oxidase subunit I [K02274; EC 7.1.1.9]
* coxB (BG454_05690): cytochrome c oxidase subunit II [K02275; EC 7.1.1.9]
* coxB (BG454_14100): cytochrome c oxidase subunit II [K02275; EC 7.1.1.9]
* BG454_14080: cytochrome c oxidase subunit 3 [K02276; EC 7.1.1.9]
* BG454_13815: penicillin-binding protein 2 [K03587; EC 3.4.16.4]
* BG454_14285: monofunctional biosynthetic peptidoglycan transglycosylase [K03814; EC 2.4.99.28]
* BG454_10535: penicillin-binding protein [K05366; EC 2.4.99.28, 3.4.16.4]
* mrdA (BG454_12000): penicillin-binding protein 2 [K05515; EC 3.4.16.4]
* BG454_12905: D-alanyl-D-alanine carboxypeptidase [K07258; EC 3.4.16.4]
* dacB (BG454_09035): D-alanyl-D-alanine carboxypeptidase/D-alanyl-D-alanine-endopeptidase [K07259; EC 3.4.16.4, 3.4.21.-]
* BG454_02855: cytochrome C [K08738]
* BG454_05015: cytochrome C [K08738]
* BG454_08985: cytochrome C [K08738]
* BG454_16160: cytochrome c family protein [K08738]
* BG454_17230: hypothetical protein [K08738]
* BG454_17435: cytochrome C [K08738]
* BG454_07655: glycine cleavage system protein T [K15066; EC 2.1.1.341]
* ctaD (BG454_05685): cytochrome c oxidase subunit I [K15408; EC 7.1.1.9]
* BG454_03320: CRTAC1 family protein [K21162]
* BG454_07815: sterol-binding protein [K24843]

Modules complete in this genome:
* Valine/isoleucine biosynthesis, pyruvate => valine / 2-oxobutanoate => isoleucine (M00019)
* Serine biosynthesis, glycerate-3P => serine (M00020)
* Cysteine biosynthesis, serine => cysteine (M00021)
* Shikimate pathway, phosphoenolpyruvate + erythrose-4P => chorismate (M00022)
* Tryptophan biosynthesis, chorismate => tryptophan (M00023)
* Fumarate reductase, prokaryotes (M00150)
* C10-C20 isoprenoid biosynthesis, bacteria (M00364)
* Ornithine biosynthesis, glutamate => ornithine (M00028)
* Pyrimidine degradation, uracil => beta-alanine, thymine => 3-aminoisobutanoate (M00046)
* De novo purine biosynthesis, PRPP + glutamine => IMP (M00048)
* Adenine ribonucleotide biosynthesis, IMP => ADP,ATP (M00049)
* Guanine ribonucleotide biosynthesis, IMP => GDP,GTP (M00050)
* Pyrimidine ribonucleotide biosynthesis, UMP => UDP/UTP,CDP/CTP (M00052)
* Cytochrome c oxidase, cbb3-type (M00156)
* Ectoine biosynthesis, aspartate => ectoine (M00033)
* beta-Oxidation, acyl-CoA synthesis (M00086)
* C1-unit interconversion, prokaryotes (M00140)
* Histidine degradation, histidine => N-formiminoglutamate => glutamate (M00045)
* NADH:quinone oxidoreductase, prokaryotes (M00144)
* Succinate dehydrogenase, prokaryotes (M00149)
* Citrate cycle, first carbon oxidation, oxaloacetate => 2-oxoglutarate (M00010)
* Citrate cycle, second carbon oxidation, 2-oxoglutarate => oxaloacetate (M00011)
* Glycolysis, core module involving three-carbon compounds (M00002)
* Gluconeogenesis, oxaloacetate => fructose-6P (M00003)
* PRPP biosynthesis, ribose-5P => PRPP (M00005)
* Glycolysis (Embden-Meyerhof pathway), glucose => pyruvate (M00001)
* NAD biosynthesis, aspartate => quinolinate => NAD (M00115)
* Glutathione biosynthesis, glutamate => glutathione (M00118)
* Pentose phosphate pathway, non-oxidative phase, fructose-6P => ribose-5P (M00007)
* Entner-Doudoroff pathway, glucose-6P => glyceraldehyde-3P + pyruvate (M00008)
* Citrate cycle (TCA cycle, Krebs cycle) (M00009)
* Proline biosynthesis, glutamate => proline (M00015)
* Lysine biosynthesis, succinyl-DAP pathway, aspartate => lysine (M00016)
* Coenzyme A biosynthesis, pantothenate => CoA (M00120)
* Ethylmalonyl pathway (M00373)
* Cobalamin biosynthesis, cobyrinate a,c-diamide => cobalamin (M00122)
* C5 isoprenoid biosynthesis, non-mevalonate pathway (M00096)
* Lycopene biosynthesis, geranylgeranyl-PP => lycopene (M00097)
* Propanoyl-CoA metabolism, propanoyl-CoA => succinyl-CoA (M00741)
* Cytochrome bc1 complex respiratory unit (M00151)
* Cytochrome c oxidase, prokaryotes (M00155)
* UDP-Glc biosynthesis, Glc => UDP-Glc (M00549)
* Betaine biosynthesis, choline => betaine (M00555)
* Glycine cleavage system (M00621)
* Sulfur oxidation, SOX system, thiosulfate => sulfate (M00595)
* Isoleucine biosynthesis, threonine => 2-oxobutanoate => isoleucine (M00570)
* F-type ATPase, prokaryotes and chloroplasts (M00157)
* Leucine biosynthesis, 2-oxoisovalerate => 2-oxoisocaproate (M00432)
* Fatty acid biosynthesis, initiation (M00082)
* Fatty acid biosynthesis, elongation (M00083)
* Pyruvate oxidation, pyruvate => acetyl-CoA (M00307)
* Phosphatidylcholine (PC) biosynthesis, PE => PC (M00091)
* Phosphatidylethanolamine (PE) biosynthesis, PA => PS => PE (M00093)
* CAM (Crassulacean acid metabolism), light (M00169)
* Arginine biosynthesis, ornithine => arginine (M00844)
* dTDP-L-Rha biosynthesis, Glc-1P => dTDP-L-Rha (M00793)
* Lipoic acid biosynthesis, plants and bacteria, octanoyl-ACP => dihydrolipoyl-E2/H (M00881)
* Molybdenum cofactor biosynthesis, GTP => molybdenum cofactor (M00880)
* Proline degradation, proline => glutamate (M00970)
* Guanine ribonucleotide degradation, GMP => Urate (M00959)
* Cobalamin biosynthesis, aerobic, uroporphyrinogen III => precorrin 2 => cobyrinate a,c-diamide (M00925)
* UDP-GlcNAc biosynthesis, prokaryotes, Fru-6P => UDP-GlcNAc (M00909)
* Adenine ribonucleotide degradation, AMP => Urate (M00958)
* UDP-MurNAc biosynthesis, Fru-6P => UDP-MurNAc (M00995)
* Spirilloxanthin biosynthesis, bacteria, lycopene => spirilloxanthin (M01039)
* UDP-GlcA/GalA biosynthesis, UDP-Glc => UDP-GlcA => UDP-GalA (M00999)
* GDP-Man biosynthesis, Fru-6P => GDP-Man (M01000)
